One subsystem of Lu2021-Genome scale metabolic models for yeast species of clade Pichiaceae (rpazuki/Organisms-Of-Interest), a genome-scale metabolic model of an organism or community that the file does not name: 13 reactions and 8 genes.

- FMN + H2O -> phosphate + riboflavin in the extracellular. acid phosphatase (secreted) (EC 3.1.3.2), encoded by YDL024C. PMID 13405892.
- AMP + ATP -> 2 ADP in the cytoplasm. adenylate kinase (EC 2.7.4.3), encoded by YDL166C or YDR226W.
- AMP + ATP -> 2 ADP in the mitochondrion. adenylate kinase (EC 2.7.4.10), encoded by YER170W.
- AMP + GTP <-> ADP + GDP in the mitochondrion. adenylate kinase (GTP) (EC 2.7.4.10), encoded by YER170W.
- 7,8-dihydroneopterin 3'-triphosphate + 3 H2O -> 7,8-dihydroneopterin + 2 H+ + 3 phosphate in the cytoplasm. alkaline phosphatase (dihydroneopterin) (EC 3.1.3.1, 3.1.3.54, 3.1.7.6), encoded by YDR481C.
- 5-(2-hydroxyethyl)-4-methylthiazole + ATP -> 4-methyl-5-(2-phosphonooxyethyl)thiazole + ADP + H+ in the cytoplasm. hydroxyethylthiazole kinase (EC 2.5.1.3, 2.7.1.50), encoded by YPL214C.
- 4-amino-2-methyl-5-diphosphomethylpyrimidine + 4-methyl-5-(2-phosphonooxyethyl)thiazole + H+ -> diphosphate + TMP in the cytoplasm. thiamine-phosphate diphosphorylase (EC 2.5.1.3, 2.7.1.50), encoded by YPL214C.
- 4-amino-5-hydroxymethyl-2-methylpyrimidine + ATP -> 4-amino-2-methyl-5-phosphomethylpyrimidine + ADP + H+ in the cytoplasm. hydroxymethylpyrimidine kinase (ATP) (EC 2.7.1.49, 2.7.4.7), encoded by YPR121W or YPR121W.
- 4-amino-2-methyl-5-phosphomethylpyrimidine + ATP -> 4-amino-2-methyl-5-diphosphomethylpyrimidine + ADP in the cytoplasm. phosphomethylpyrimidine kinase (EC 2.7.1.49, 2.7.4.7), encoded by YPR121W or YPR121W. PMID 10383756.
- 2 H2O + TDP -> H+ + 2 phosphate + thiamine in the extracellular. thiamin diphosphatase (EC 3.1.3.2), encoded by YDL024C.
- H2O + TMP -> phosphate + thiamine in the extracellular. thiamin phosphatase (EC 3.1.3.2), encoded by YDL024C.
- ATP + thiamine -> AMP + H+ + TDP in the cytoplasm. thiamine diphosphokinase (EC 2.7.6.2), encoded by YOR143C.
- ATP + TDP -> ADP + thiamine(1+) triphosphate(4-) in the cytoplasm. thiamine-diphosphate kinase (EC 2.7.6.2), encoded by YOR143C.

Subsystem: Thiamine metabolism